One subsystem of KBase model GCF_000015745.1, a genome-scale metabolic model of Geobacillus thermodenitrificans NG80-2: 4 reactions and 5 genes.
The model file names no subsystems; reactions are grouped by the subsystem or pathway that their identifiers have in BiGG, VMH, KEGG or MetaCyc, so a group may be only a fragment of its pathway.

reaction | equation | compartment | EC | gene rule | PMID
Na+/Proline-L symporter | L-Proline [extracellular space] + Na+ [extracellular space] <=> L-Proline [cytosol] + Na+ [cytosol] | several | - | GTNG_RS10525 and GTNG_RS17320 | -
calcium transport in/out via proton antiporter | Ca2+ [cytosol] + H+ [extracellular space] <=> Ca2+ [extracellular space] + H+ [cytosol] | several | 2.A.19.-.- | GTNG_RS02235 | -
L-lactate reversible transport via proton symport | H+ [extracellular space] + L-Lactate [extracellular space] <=> H+ [cytosol] + L-Lactate [cytosol] | several | - | GTNG_RS02110 | -
phosphate transport in/out via three Na+ symporter | Phosphate [extracellular space] + 3 Na+ [extracellular space] <=> Phosphate [cytosol] + 3 Na+ [cytosol] | several | 2.A.58.-.- | GTNG_RS12570 | -

Genes: GTNG_RS10525, GTNG_RS17320, GTNG_RS02235, GTNG_RS02110, GTNG_RS12570

Subsystem: Transport, extracellular